v4.1.2 (Halion1/dFBA-Y.lipo): Reactions with no subsystem (part 2 of 3)
Organism: Yarrowia lipolytica
671 reactions and 183 genes.

reaction | equation | compartment | EC | gene rule | PMID
diphthine synthase | 2-(3-amino-3-carboxypropyl)-L-histidine + S-adenosyl-L-methionine → 2-[3-carboxy-3-(methylammonio)propyl]-L-histidine + H+ + S-adenosyl-L-homocysteine | cytoplasm | 2.1.1.314 | YALI0F17138g | 1508200
nicotinamide N-methyltransferase | nicotinamide + S-adenosyl-L-methionine → 1-methylnicotinamide + S-adenosyl-L-homocysteine | cytoplasm | 2.1.1.- | YALI0A09636g | 12736687
S-adenosyl-L-methionine transport | S-adenosyl-L-methionine [cytoplasm] ⇌ S-adenosyl-L-methionine [mitochondrion] | several | - | YALI0C19195g | 14609944
S-adenosyl-L-methionine transport, cytoplasm-ER membrane | S-adenosyl-L-methionine [cytoplasm] ⇌ S-adenosyl-L-methionine [endoplasmic reticulum membrane] | several | - | - | -
S-methylmethionine permease | H+ [extracellular] + S-methyl-L-methionine [extracellular] → H+ [cytoplasm] + S-methyl-L-methionine [cytoplasm] | several | - | YALI0B16522g or YALI0B19800g or YALI0C09889g | -
sodium proton antiporter | H+ [extracellular] + sodium [cytoplasm] ⇌ H+ [cytoplasm] + sodium [extracellular] | several | - | YALI0C00759g or YALI0E02156g | -
spermidine transport | H+ [cytoplasm] + spermidine [extracellular] ⇌ H+ [extracellular] + spermidine [cytoplasm] | several | - | YALI0A15576g or YALI0B04202g or YALI0B16522g or YALI0B19492g or YALI0B19800g or YALI0C07678g or YALI0C09889g or YALI0C15807g or YALI0C17237g or YALI0E10219g or YALI0F07062g or YALI0F19866g | 17218313, 9920864
deoxyhypusine synthase, cytosolic/mitochondrial | H2O [cytoplasm] + spermidine [cytoplasm] + ubiquinone-6 [mitochondrion] → 4-aminobutanal [cytoplasm] + trimethylenediamine [cytoplasm] + ubiquinol-6 [mitochondrion] | several | 2.5.1.46 | YALI0B00726g | -
4-aminobutanal transport | 4-aminobutanal [cytoplasm] ⇌ 4-aminobutanal [mitochondrion] | several | - | - | -
spermidine transport | H+ [vacuole] + spermidine [cytoplasm] ⇌ H+ [cytoplasm] + spermidine [vacuole] | several | - | YALI0A15576g or YALI0F07062g | 11171066
spermine transport | H+ [cytoplasm] + spermine [extracellular] ⇌ H+ [extracellular] + spermine [cytoplasm] | several | - | YALI0A15576g or YALI0B21142g or YALI0F07062g | 9920864
spermine transport | H+ [vacuole] + spermine [cytoplasm] ⇌ H+ [cytoplasm] + spermine [vacuole] | several | - | YALI0A15576g or YALI0B21142g or YALI0F07062g | 11171066
sulfate uniport | sulphate [extracellular] → sulphate [cytoplasm] | several | - | YALI0B17930g | -
taurine transport | taurine [cytoplasm] ⇌ taurine [extracellular] | several | - | - | 8293962
thiamine diphosphate transport | TDP [cytoplasm] → TDP [mitochondrion] | several | - | YALI0F20262g | 12411483
thiamine transport | H+ [extracellular] + thiamine [extracellular] → H+ [cytoplasm] + thiamine [cytoplasm] | several | - | YALI0D19756g | -
UDPgalactose transport | UDP-D-galactose [cytoplasm] → UDP-D-galactose [Golgi] | several | - | YALI0E22957g | 11284009
uracil transport | H+ [extracellular] + uracil [extracellular] → H+ [cytoplasm] + uracil [cytoplasm] | several | - | YALI0D05621g | -
yUMP synthetase | ribose-5-phosphate + uracil ⇌ H2O + pseudouridine 5'-phosphate | cytoplasm | 5.4.99.-, 5.4.99.25, 5.4.99.44, 5.4.99.45 | YALI0C12749g or YALI0D25234g or YALI0F18216g | -
urea transport | 2 H+ [extracellular] + urea [extracellular] ⇌ 2 H+ [cytoplasm] + urea [cytoplasm] | several | - | YALI0B04202g or YALI0C15807g | -
uridine transport | H+ [extracellular] + uridine [extracellular] → H+ [cytoplasm] + uridine [cytoplasm] | several | - | YALI0D05621g | 10827169
UTP transport | FMN [mitochondrion] + H+ [cytoplasm] + UMP [mitochondrion] + UTP [cytoplasm] → FMN [cytoplasm] + H+ [mitochondrion] + UMP [cytoplasm] + UTP [mitochondrion] | several | - | YALI0F05500g | 16844075
UMP transport | UMP [cytoplasm] ⇌ UMP [nucleus] | several | - | - | -
UTP/UMP antiport | 2 H+ [cytoplasm] + UMP [mitochondrion] + UTP [cytoplasm] → 2 H+ [mitochondrion] + UMP [cytoplasm] + UTP [mitochondrion] | several | - | YALI0F05500g | 16194150
water diffusion | H2O [extracellular] ⇌ H2O [cytoplasm] | several | - | YALI0F01210g | 9765289
(1-3)-beta-D-glucan transport | (1-3)-beta-D-glucan [cell envelope] ⇌ (1-3)-beta-D-glucan [cytoplasm] | several | - | - | -
1D-myo-inositol 1-phosphate transport | 1D-myo-inositol 1-phosphate [endoplasmic reticulum] ⇌ 1D-myo-inositol 1-phosphate [cytoplasm] | several | - | - | -
2-dehydro-3-deoxy-D-arabino-heptonate7-phohsphate transport | 7-phospho-2-dehydro-3-deoxy-D-arabino-heptonic acid [cytoplasm] ⇌ 7-phospho-2-dehydro-3-deoxy-D-arabino-heptonic acid [mitochondrion] | several | - | - | -
2-dehydropantoate transport | 2-dehydropantoate [cytoplasm] ⇌ 2-dehydropantoate [mitochondrion] | several | - | - | -
2-isopropylmalate transport | 2-isopropylmalate [cytoplasm] ⇌ 2-isopropylmalate [extracellular] | several | - | - | -
2-isopropylmalate transport | 2-isopropylmalate [cytoplasm] ⇌ 2-isopropylmalate [mitochondrion] | several | - | - | -
2-methyl-1-butanol transport | 2-methylbutanol [cytoplasm] ⇌ 2-methylbutanol [extracellular] | several | - | - | -
2-methyl-1-butanol transport | 2-methylbutanol [cytoplasm] ⇌ 2-methylbutanol [mitochondrion] | several | - | - | -
2-methylbutanal transport | 2-methylbutanal [cytoplasm] ⇌ 2-methylbutanal [extracellular] | several | - | - | -
2-methylbutanal transport | 2-methylbutanal [cytoplasm] ⇌ 2-methylbutanal [mitochondrion] | several | - | - | -
2-methylpropanal transport | isobutyraldehyde [cytoplasm] ⇌ isobutyraldehyde [extracellular] | several | - | - | -
2-methylpropanal transport | isobutyraldehyde [cytoplasm] ⇌ isobutyraldehyde [mitochondrion] | several | - | - | -
2-oxobutanoate transporter | 2-oxobutanoate [cytoplasm] ⇌ 2-oxobutanoate [mitochondrion] | several | - | - | -
2-phenylethanol transport | 2-phenylethanol [extracellular] ⇌ 2-phenylethanol [cytoplasm] | several | - | - | -
2-phenylethanol transport | 2-phenylethanol [mitochondrion] ⇌ 2-phenylethanol [cytoplasm] | several | - | - | -
3-carboxy-4-methyl-2-oxopentanoate transport | (2S)-2-isopropyl-3-oxosuccinate [cytoplasm] ⇌ (2S)-2-isopropyl-3-oxosuccinate [mitochondrion] | several | - | - | -
3-methyl-2-oxopentanoate transport | (S)-3-methyl-2-oxopentanoate [cytoplasm] ⇌ (S)-3-methyl-2-oxopentanoate [mitochondrion] | several | - | - | -
3-methylbutanal transport | 3-methylbutanal [cytoplasm] ⇌ 3-methylbutanal [extracellular] | several | - | - | -
3-methylbutanal transport | 3-methylbutanal [cytoplasm] ⇌ 3-methylbutanal [mitochondrion] | several | - | - | -
3-octaprenyl-4-hydroxybenzoate transport | 3-hexaprenyl-4-hydroxybenzoic acid [cytoplasm] ⇌ 3-hexaprenyl-4-hydroxybenzoic acid [mitochondrion] | several | - | - | -
4-hydroxy-2-oxoglutarate transport | 4-hydroxy-2-oxoglutarate [cytoplasm] ⇌ 4-hydroxy-2-oxoglutarate [mitochondrion] | several | - | - | -
4-hydroxy-2-oxoglutarate transport | 4-hydroxy-2-oxoglutarate [cytoplasm] ⇌ 4-hydroxy-2-oxoglutarate [peroxisome] | several | - | - | -
4-hydroxybenzoate transport | 4-hydroxybenzoate [cytoplasm] ⇌ 4-hydroxybenzoate [mitochondrion] | several | - | - | -
7,8-diaminononanoate transport | 7,8-diaminononanoate [extracellular] ⇌ 7,8-diaminononanoate [cytoplasm] | several | - | - | -
acetaldehyde transport | acetaldehyde [mitochondrion] ⇌ acetaldehyde [cytoplasm] | several | - | - | -
acetaldehyde transport | acetaldehyde [extracellular] ⇌ acetaldehyde [cytoplasm] | several | - | - | -
acetylcarnitine transport | O-acetylcarnitine [peroxisome] → O-acetylcarnitine [cytoplasm] | several | - | - | -
ADP transport | ADP [cytoplasm] ⇌ ADP [nucleus] | several | - | - | -
ADP transport | ADP [cytoplasm] ⇌ ADP [endoplasmic reticulum] | several | - | - | -
AMP transport | AMP [nucleus] ⇌ AMP [cytoplasm] | several | - | - | -
ATP diffusion | ATP [cytoplasm] ⇌ ATP [nucleus] | several | - | - | -
ATP transport | ATP [cytoplasm] ⇌ ATP [endoplasmic reticulum] | several | - | - | -
bicarbonate formation | carbon dioxide + H2O ⇌ H+ + bicarbonate | mitochondrion | - | - | -
bicarbonate formation | H2O + carbon dioxide ⇌ H+ + bicarbonate | nucleus | - | - | -
bicarbonate transport | bicarbonate [cytoplasm] ⇌ bicarbonate [nucleus] | several | - | - | -
bicarbonate formation | carbon dioxide + H2O ⇌ bicarbonate + H+ | cytoplasm | - | - | -
bicarbonate formation | H2O + carbon dioxide ⇌ H+ + bicarbonate | extracellular | - | - | -
ceramide transport | ceramide-1 (C24) [Golgi] ⇌ ceramide-1 (C24) [endoplasmic reticulum] | several | - | - | -
ceramide-1 hydroxylase (24C) | ceramide-1 (C24) + H+ + NADPH + oxygen → ceramide-2' (C24) + H2O + NADP(+) | endoplasmic reticulum | 1.-.-.- | YALI0F12749g | 18296751, 9368039
ceramide-2' (sphinganine:n-C24:0OH) transport | ceramide-2' (C24) [endoplasmic reticulum] ⇌ ceramide-2' (C24) [Golgi] | several | - | - | 12484746
NADP(+) transport | NADP(+) [cytoplasm] ⇌ NADP(+) [endoplasmic reticulum] | several | - | - | -
ceramide transport | ceramide-2 (C24) [Golgi] ⇌ ceramide-2 (C24) [endoplasmic reticulum] | several | - | - | -
ceramide-3 synthase (24C) | ceramide-2 (C24) + H+ + NADPH + oxygen → ceramide-3 (C24) + H2O + NADP(+) | endoplasmic reticulum | 1.-.-.- | YALI0F12749g | 18296751, 9368039
ceramide-4 synthase (24C) | ceramide-3 (C24) + H+ + NADPH + oxygen → ceramide-4 (C24) + H2O + NADP(+) | endoplasmic reticulum | 1.-.-.- | YALI0F12749g | 18296751, 9368039
ceramide transport | ceramide-4 (C24) [Golgi] ⇌ ceramide-4 (C24) [endoplasmic reticulum] | several | - | - | -
ceramide-3 (Phytosphingosine:n-C24:0OH) transport | ceramide-3 (C24) [endoplasmic reticulum] ⇌ ceramide-3 (C24) [Golgi] | several | - | - | 12484746
ceramide transport | ceramide-1 (C26) [Golgi] ⇌ ceramide-1 (C26) [endoplasmic reticulum] | several | - | - | -
ceramide-1 hydroxylase (26C) | ceramide-1 (C26) + H+ + NADPH + oxygen → ceramide-2' (C26) + H2O + NADP(+) | endoplasmic reticulum | 1.-.-.- | YALI0F12749g | 18296751, 9368039
ceramide-2' (sphinganine:n-C26:0OH) transport | ceramide-2' (C26) [endoplasmic reticulum] ⇌ ceramide-2' (C26) [Golgi] | several | - | - | 12484746
ceramide transport | ceramide-2 (C26) [Golgi] ⇌ ceramide-2 (C26) [endoplasmic reticulum] | several | - | - | -
ceramide-3 synthase (26C) | ceramide-2 (C26) + H+ + NADPH + oxygen → ceramide-3 (C26) + H2O + NADP(+) | endoplasmic reticulum | 1.-.-.- | YALI0F12749g | 18296751, 9368039
ceramide-4 synthase (26C) | ceramide-3 (C26) + H+ + NADPH + oxygen → ceramide-4 (C26) + H2O + NADP(+) | endoplasmic reticulum | 1.-.-.- | YALI0F12749g | 18296751, 9368039
ceramide transport | ceramide-4 (C26) [Golgi] ⇌ ceramide-4 (C26) [endoplasmic reticulum] | several | - | - | -
ceramide-3 (Phytosphingosine:n-C26:0OH) transport | ceramide-3 (C26) [endoplasmic reticulum] ⇌ ceramide-3 (C26) [Golgi] | several | - | - | 12484746
citrate transport | citrate [extracellular] ⇌ citrate [cytoplasm] | several | - | - | -
AKG transporter, mitochonrial | 2-oxoglutarate [cytoplasm] + citrate [mitochondrion] ⇌ 2-oxoglutarate [mitochondrion] + citrate [cytoplasm] | several | - | YALI0B10736g | 20371607
2-oxoadipate and 2-oxoglutarate transport | 2-oxoadipic acid [mitochondrion] + 2-oxoglutarate [cytoplasm] ⇌ 2-oxoadipic acid [cytoplasm] + 2-oxoglutarate [mitochondrion] | several | - | YALI0D02629g | 16844075, 11013234
oxoglutarate/malate exchange | (S)-malate [cytoplasm] + 2-oxoglutarate [mitochondrion] → (S)-malate [mitochondrion] + 2-oxoglutarate [cytoplasm] | several | - | YALI0D02629g | 16844075
citrate transport | (S)-malate [mitochondrion] + citrate [cytoplasm] ⇌ (S)-malate [cytoplasm] + citrate [mitochondrion] | several | - | YALI0F26323g | -
malate transport | (S)-malate [cytoplasm] + phosphate [mitochondrion] → (S)-malate [mitochondrion] + phosphate [cytoplasm] | several | - | YALI0B03344g | -
alpha-ketoglutarate/malate transporter | 2-oxoglutarate [cytoplasm] + (S)-malate [extracellular] ⇌ (S)-malate [cytoplasm] + 2-oxoglutarate [extracellular] | several | - | - | -
L-malate transport | (S)-malate [extracellular] ⇌ (S)-malate [cytoplasm] | several | - | YALI0E32901g or YALI0C15488g | -
malate/oxaloacetate shuttle | (S)-malate [peroxisome] + oxaloacetate [cytoplasm] ⇌ (S)-malate [cytoplasm] + oxaloacetate [peroxisome] | several | - | - | -
2-oxoglutarate transport | 2-oxoglutarate [extracellular] ⇌ 2-oxoglutarate [cytoplasm] | several | - | - | -
taurine dioxygenase | 2-oxoglutarate + oxygen + taurine → aminoacetaldehyde + carbon dioxide + H+ + succinate + sulphite | cytoplasm | 1.14.11.- | YALI0F22825g | 10482536
succinate transport | phosphate [mitochondrion] + succinate [cytoplasm] → phosphate [cytoplasm] + succinate [mitochondrion] | several | - | YALI0C15488g | -
succinate-fumarate transport | fumarate [mitochondrion] + succinate [cytoplasm] → fumarate [cytoplasm] + succinate [mitochondrion] | several | - | YALI0E34672g | 9395087
formate transport | fumarate [extracellular] ⇌ fumarate [cytoplasm] | several | - | - | -
succinate transport | succinate [extracellular] ⇌ succinate [cytoplasm] | several | - | YALI0C15488g | -
sulfite transport | sulphite [cytoplasm] → sulphite [extracellular] | several | - | YALI0E24167g | 10870099
2-oxoglutarate transport | 2-oxoglutarate [cytoplasm] ⇌ 2-oxoglutarate [nucleus] | several | - | - | -
AKG transporter, peroxisome | 2-oxoglutarate [cytoplasm] ⇌ 2-oxoglutarate [peroxisome] | several | - | - | -
citrate transport | citrate [cytoplasm] + phosphoenolpyruvate [mitochondrion] ⇌ citrate [mitochondrion] + phosphoenolpyruvate [cytoplasm] | several | - | YALI0F26323g | -
citrate transport | citrate [cytoplasm] + isocitrate [mitochondrion] ⇌ citrate [mitochondrion] + isocitrate [cytoplasm] | several | - | YALI0F26323g | -
CO2 transport | carbon dioxide [cytoplasm] ⇌ carbon dioxide [endoplasmic reticulum] | several | - | - | -
CO2 transport | carbon dioxide [nucleus] ⇌ carbon dioxide [cytoplasm] | several | - | - | -
CO2 transport | carbon dioxide [cytoplasm] ⇌ carbon dioxide [peroxisome] | several | - | - | -
CO2 transport | carbon dioxide [cytoplasm] ⇌ carbon dioxide [mitochondrion] | several | - | - | -
CO2 transport | carbon dioxide [cytoplasm] ⇌ carbon dioxide [extracellular] | several | - | - | -
coenzyme A transport | coenzyme A [cytoplasm] ⇌ coenzyme A [endoplasmic reticulum] | several | - | - | -
coenzyme A transport | coenzyme A [cytoplasm] ⇌ coenzyme A [nucleus] | several | - | - | -
coenzyme A transport | coenzyme A [peroxisome] ⇌ coenzyme A [cytoplasm] | several | - | - | -
cytidylate kinase (CMP) | ATP + CMP → ADP + CDP | cytoplasm | - | YALI0F09339g | -
CDP transport | CDP [cytoplasm] ⇌ CDP [nucleus] | several | - | - | -
CDP transport, cytoplasm-ER membrane | CDP [cytoplasm] ⇌ CDP [endoplasmic reticulum membrane] | several | - | - | -
cytidylate kinase (dCMP) | ATP + dCMP ⇌ ADP + dCDP | cytoplasm | - | YALI0F09339g | -
dCDP transport | dCDP [cytoplasm] ⇌ dCDP [nucleus] | several | - | - | -
D-arabinose transport | D-arabinose [extracellular] ⇌ D-arabinose [cytoplasm] | several | - | - | -
D-arabinose 1-dehydrogenase (NAD) | D-arabinose + NAD → D-arabinono-1,4-lactone + H+ + NADH | cytoplasm | 1.1.1.116 | YALI0F30811g | 17097644
D-arabinono-1,4-lactone oxidase | D-arabinono-1,4-lactone + oxygen ⇌ dehydro-D-arabinono-1,4-lactone + hydrogen peroxide | cytoplasm | 1.1.3.37 | YALI0A21263g | 10508108
D-arabinose 1-dehydrogenase (NADP) | D-arabinose + NADP(+) → D-arabinono-1,4-lactone + H+ + NADPH | cytoplasm | 1.1.1.117 | YALI0A15906g or YALI0B07117g or YALI0B21780g or YALI0C09119g or YALI0C13508g or YALI0D04092g or YALI0E18348g or YALI0F06974g | -
D-erythrose 4-phosphate transport | D-erythrose 4-phosphate [cytoplasm] ⇌ D-erythrose 4-phosphate [mitochondrion] | several | - | - | -
D-sorbitol transport | D-glucitol [extracellular] ⇌ D-glucitol [cytoplasm] | several | - | - | -
D-xylose transport | D-xylose [extracellular] ⇌ D-xylose [cytoplasm] | several | - | - | -
deamino-NAD+ diffusion | deamido-NAD(+) [cytoplasm] ⇌ deamido-NAD(+) [nucleus] | several | - | - | -
deoxycytidine transport | deoxycytidine [extracellular] → deoxycytidine [cytoplasm] | several | - | - | -
deoxyuridine transport | 2'-deoxyuridine [extracellular] → 2'-deoxyuridine [cytoplasm] | several | - | - | -
dGDP transport | dGDP [cytoplasm] ⇌ dGDP [nucleus] | several | - | - | -
dihydrofolate transport | dihydrofolic acid [cytoplasm] ⇌ dihydrofolic acid [mitochondrion] | several | - | - | -
dihydropteroate transport | 7,8-dihydropteroate [cytoplasm] ⇌ 7,8-dihydropteroate [mitochondrion] | several | - | - | -
dihydroxyacetone phosphate transport | dihydroxyacetone phosphate [mitochondrion] ⇌ dihydroxyacetone phosphate [cytoplasm] | several | - | - | 22672422
dihydroxyacetone phosphate transport, cytoplasm-ER membrane | dihydroxyacetone phosphate [cytoplasm] ⇌ dihydroxyacetone phosphate [endoplasmic reticulum membrane] | several | - | - | -
dihydroxyacetone phosphate transport, cytoplasm-lipid particle | dihydroxyacetone phosphate [cytoplasm] ⇌ dihydroxyacetone phosphate [lipid particle] | several | - | - | -
diphosphate transport | diphosphate [cytoplasm] ⇌ diphosphate [peroxisome] | several | - | - | -
dolichol phosphate transport | dolichyl phosphate [cytoplasm] ⇌ dolichyl phosphate [endoplasmic reticulum] | several | - | - | -
dUDP diffusion | dUDP [cytoplasm] ⇌ dUDP [nucleus] | several | - | - | -
dUMP transport | dUMP [cytoplasm] ⇌ dUMP [nucleus] | several | - | - | -
farnesyl diphosphate transport | farnesyl diphosphate [cytoplasm] ⇌ farnesyl diphosphate [mitochondrion] | several | - | - | -
myristate (n-C14:0) transport | myristate [extracellular] ⇌ myristate [cytoplasm] | several | - | - | -
fatty acid transport | myristate [cytoplasm] ⇌ myristate [peroxisome] | several | - | - | -
myristate transport, cytoplasm-ER membrane | myristate [cytoplasm] ⇌ myristate [endoplasmic reticulum membrane] | several | - | - | -
myristate transport, ER membrane-lipid particle | myristate [endoplasmic reticulum membrane] ⇌ myristate [lipid particle] | several | - | - | -
formate transport | formate [mitochondrion] → formate [cytoplasm] | several | - | - | -
formate transport | formate [extracellular] ⇌ formate [cytoplasm] | several | - | - | -
fumarate(2-) exchange | fumarate → | extracellular | - | YALI0E32901g or YALI0C15488g | -
GDP transport | GDP [Golgi] ⇌ GDP [cytoplasm] | several | - | - | -
GDP transport | GDP [cytoplasm] ⇌ GDP [nucleus] | several | - | - | -
glucose transport, vacuolar | D-glucose [cytoplasm] ⇌ D-glucose [vacuole] | several | - | - | -
glycerol-3-phosphate shuttle | glycerol 3-phosphate [cytoplasm] ⇌ glycerol 3-phosphate [mitochondrion] | several | - | - | 22672422
glycerol 3-phosphate transport, mitochondrion-mitochondrial membrane | glycerol 3-phosphate [mitochondrion] ⇌ glycerol 3-phosphate [mitochondrial membrane] | several | - | - | -
glycoaldehyde transport | glycolaldehyde [extracellular] ⇌ glycolaldehyde [cytoplasm] | several | - | - | -
glycoaldehyde transport | glycolaldehyde [cytoplasm] ⇌ glycolaldehyde [mitochondrion] | several | - | - | -
glyoxylate transport | glyoxylate [cytoplasm] ⇌ glyoxylate [extracellular] | several | - | - | -
glyoxylate transport | glyoxylate [cytoplasm] ⇌ glyoxylate [peroxisome] | several | - | - | -
guanosine transport | guanosine [extracellular] → guanosine [cytoplasm] | several | - | - | -
H+ diffusion | H+ [extracellular] → H+ [cytoplasm] | several | - | - | -
H+ diffusion | H+ [cytoplasm] ⇌ H+ [endoplasmic reticulum] | several | - | - | -
H+ diffusion | H+ [cytoplasm] ⇌ H+ [Golgi] | several | - | - | -
H+ diffusion | H+ [cytoplasm] ⇌ H+ [lipid particle] | several | - | - | -
H+ diffusion | H+ [cytoplasm] ⇌ H+ [nucleus] | several | - | - | -
H+ diffusion | H+ [cytoplasm] ⇌ H+ [peroxisome] | several | - | - | -
H+ diffusion | H+ [cytoplasm] ⇌ H+ [vacuole] | several | - | - | -
hexadecanoate (n-C16:0) transport | palmitate [extracellular] ⇌ palmitate [cytoplasm] | several | - | - | -
fatty acid transport | palmitate [cytoplasm] ⇌ palmitate [peroxisome] | several | - | - | -
palmitate transport, cytoplasm-ER membrane | palmitate [cytoplasm] ⇌ palmitate [endoplasmic reticulum membrane] | several | - | - | -
hexadecanoate (n-C16:0) transport, cytoplasm-lipid particle | palmitate [cytoplasm] ⇌ palmitate [lipid particle] | several | - | - | -
palmitate transport, cell envelope-cytoplasm | palmitate [cell envelope] ⇌ palmitate [cytoplasm] | several | - | - | -
palmitate transport, mitochondrial membrane-cytoplasm | palmitate [mitochondrial membrane] ⇌ palmitate [cytoplasm] | several | - | - | -
hexadecenoate (n-C16:1) transport | palmitoleate [extracellular] ⇌ palmitoleate [cytoplasm] | several | - | - | -
fatty acid transport | palmitoleate [cytoplasm] ⇌ palmitoleate [peroxisome] | several | - | - | -
palmitoleate transport, cytoplasm-ER membrane | palmitoleate [cytoplasm] ⇌ palmitoleate [endoplasmic reticulum membrane] | several | - | - | -
hexadecenoate (n-C16:1) transport, cytoplasm-lipid particle | palmitoleate [cytoplasm] ⇌ palmitoleate [lipid particle] | several | - | - | -
palmitoleate transport, cell envelope-cytoplasm | palmitoleate [cell envelope] ⇌ palmitoleate [cytoplasm] | several | - | - | -
hydrogen peroxide transport | hydrogen peroxide [cytoplasm] ⇌ hydrogen peroxide [nucleus] | several | - | - | -
hydroxymethylglutaryl-CoA transport | 3-hydroxy-3-methylglutaryl-CoA [cytoplasm] ⇌ 3-hydroxy-3-methylglutaryl-CoA [mitochondrion] | several | - | - | -
hypoxanthine transport | hypoxanthine [extracellular] ⇌ hypoxanthine [cytoplasm] | several | - | - | -
indole-3-acetaldehyde transport | indol-3-ylacetaldehyde [cytoplasm] ⇌ indol-3-ylacetaldehyde [mitochondrion] | several | - | - | -
indole-3-acetaldehyde transport | indol-3-ylacetaldehyde [cytoplasm] ⇌ indol-3-ylacetaldehyde [extracellular] | several | - | - | -
indole-3-acetate transport | indole-3-acetate [cytoplasm] ⇌ indole-3-acetate [mitochondrion] | several | - | - | -
inosine transport | inosine [extracellular] → inosine [cytoplasm] | several | - | - | -
IPC transport | inositol-P-ceramide A (C24) [Golgi] ⇌ inositol-P-ceramide A (C24) [endoplasmic reticulum] | several | - | - | -
IPC transport | inositol-P-ceramide B (C24) [Golgi] ⇌ inositol-P-ceramide B (C24) [endoplasmic reticulum] | several | - | - | -
IPC transport | inositol-P-ceramide B' (C24) [Golgi] ⇌ inositol-P-ceramide B' (C24) [endoplasmic reticulum] | several | - | - | -
IPC transport | inositol-P-ceramide C (C24) [Golgi] ⇌ inositol-P-ceramide C (C24) [endoplasmic reticulum] | several | - | - | -
IPC transport | inositol-P-ceramide D (C24) [Golgi] ⇌ inositol-P-ceramide D (C24) [endoplasmic reticulum] | several | - | - | -
IPC transport | inositol-P-ceramide A (C26) [Golgi] ⇌ inositol-P-ceramide A (C26) [endoplasmic reticulum] | several | - | - | -
IPC transport | inositol-P-ceramide B (C26) [Golgi] ⇌ inositol-P-ceramide B (C26) [endoplasmic reticulum] | several | - | - | -
IPC transport | inositol-P-ceramide B' (C26) [Golgi] ⇌ inositol-P-ceramide B' (C26) [endoplasmic reticulum] | several | - | - | -
IPC transport | inositol-P-ceramide C (C26) [Golgi] ⇌ inositol-P-ceramide C (C26) [endoplasmic reticulum] | several | - | - | -
IPC transport | inositol-P-ceramide D (C26) [Golgi] ⇌ inositol-P-ceramide D (C26) [endoplasmic reticulum] | several | - | - | -
L-alanine transport | L-alanine [mitochondrion] → L-alanine [cytoplasm] | several | - | - | -
L-arabinitol transport | L-arabinitol [extracellular] ⇌ L-arabinitol [cytoplasm] | several | - | - | -
L-arabinoase transport | L-arabinose [extracellular] ⇌ L-arabinose [cytoplasm] | several | - | - | -
L-carnitine transport | (R)-carnitine [mitochondrion] → (R)-carnitine [cytoplasm] | several | - | - | -
L-erythro-4-hydroxyglutamate transport | erythro-4-hydroxy-L-glutamic acid [cytoplasm] ⇌ erythro-4-hydroxy-L-glutamic acid [mitochondrion] | several | - | - | -
L-erythro-4-hydroxyglutamate transport | erythro-4-hydroxy-L-glutamic acid [cytoplasm] ⇌ erythro-4-hydroxy-L-glutamic acid [peroxisome] | several | - | - | -
L-glutamate 5-semialdehyde dehydratase | L-glutamic 5-semialdehyde ⇌ 1-pyrroline-5-carboxylate + H+ + H2O | cytoplasm | - | - | -
L-homoserine transport | L-homoserine [extracellular] ⇌ L-homoserine [cytoplasm] | several | - | - | -
L-isoleucine transport | L-isoleucine [mitochondrion] → L-isoleucine [cytoplasm] | several | - | - | -
L-sorbitol transport | L-glucitol [extracellular] ⇌ L-glucitol [cytoplasm] | several | - | - | -
L-sorbose transport | L-sorbose [extracellular] ⇌ L-sorbose [cytoplasm] | several | - | - | -
M(IP)2C transport | inositol phosphomannosylinositol phosphoceramide A (C24) [Golgi] ⇌ inositol phosphomannosylinositol phosphoceramide A (C24) [endoplasmic reticulum] | several | - | - | -
M(IP)2C transport | inositol phosphomannosylinositol phosphoceramide B (C24) [Golgi] ⇌ inositol phosphomannosylinositol phosphoceramide B (C24) [endoplasmic reticulum] | several | - | - | -
M(IP)2C transport | inositol phosphomannosylinositol phosphoceramide B' (C24) [Golgi] ⇌ inositol phosphomannosylinositol phosphoceramide B' (C24) [endoplasmic reticulum] | several | - | - | -
M(IP)2C transport | inositol phosphomannosylinositol phosphoceramide C (C24) [Golgi] ⇌ inositol phosphomannosylinositol phosphoceramide C (C24) [endoplasmic reticulum] | several | - | - | -
M(IP)2C transport | inositol phosphomannosylinositol phosphoceramide D (C24) [Golgi] ⇌ inositol phosphomannosylinositol phosphoceramide D (C24) [endoplasmic reticulum] | several | - | - | -
M(IP)2C transport | inositol phosphomannosylinositol phosphoceramide A (C26) [Golgi] ⇌ inositol phosphomannosylinositol phosphoceramide A (C26) [endoplasmic reticulum] | several | - | - | -
M(IP)2C transport | inositol phosphomannosylinositol phosphoceramide B (C26) [Golgi] ⇌ inositol phosphomannosylinositol phosphoceramide B (C26) [endoplasmic reticulum] | several | - | - | -
M(IP)2C transport | inositol phosphomannosylinositol phosphoceramide B' (C26) [Golgi] ⇌ inositol phosphomannosylinositol phosphoceramide B' (C26) [endoplasmic reticulum] | several | - | - | -
M(IP)2C transport | inositol phosphomannosylinositol phosphoceramide C (C26) [Golgi] ⇌ inositol phosphomannosylinositol phosphoceramide C (C26) [endoplasmic reticulum] | several | - | - | -
M(IP)2C transport | inositol phosphomannosylinositol phosphoceramide D (C26) [Golgi] ⇌ inositol phosphomannosylinositol phosphoceramide D (C26) [endoplasmic reticulum] | several | - | - | -
mannan transport | mannan [cytoplasm] ⇌ mannan [endoplasmic reticulum] | several | - | - | -
methionine transport | L-methionine [mitochondrion] → L-methionine [cytoplasm] | several | - | - | -
MIPC transport | mannosylinositol phosphorylceramide A (C24) [Golgi] ⇌ mannosylinositol phosphorylceramide A (C24) [endoplasmic reticulum] | several | - | - | -
MIPC transport | mannosylinositol phosphorylceramide B (C24) [Golgi] ⇌ mannosylinositol phosphorylceramide B (C24) [endoplasmic reticulum] | several | - | - | -
MIPC transport | mannosylinositol phosphorylceramide B' (C24) [Golgi] ⇌ mannosylinositol phosphorylceramide B' (C24) [endoplasmic reticulum] | several | - | - | -
MIPC transport | mannosylinositol phosphorylceramide C (C24) [Golgi] ⇌ mannosylinositol phosphorylceramide C (C24) [endoplasmic reticulum] | several | - | - | -
MIPC transport | mannosylinositol phosphorylceramide D (C24) [Golgi] ⇌ mannosylinositol phosphorylceramide D (C24) [endoplasmic reticulum] | several | - | - | -
MIPC transport | mannosylinositol phosphorylceramide A (C26) [Golgi] ⇌ mannosylinositol phosphorylceramide A (C26) [endoplasmic reticulum] | several | - | - | -
MIPC transport | mannosylinositol phosphorylceramide B (C26) [Golgi] ⇌ mannosylinositol phosphorylceramide B (C26) [endoplasmic reticulum] | several | - | - | -
MIPC transport | mannosylinositol phosphorylceramide B' (C26) [Golgi] ⇌ mannosylinositol phosphorylceramide B' (C26) [endoplasmic reticulum] | several | - | - | -
MIPC transport | mannosylinositol phosphorylceramide C (C26) [Golgi] ⇌ mannosylinositol phosphorylceramide C (C26) [endoplasmic reticulum] | several | - | - | -
MIPC transport | mannosylinositol phosphorylceramide D (C26) [Golgi] ⇌ mannosylinositol phosphorylceramide D (C26) [endoplasmic reticulum] | several | - | - | -
NADPH transport | NADPH [cytoplasm] ⇌ NADPH [endoplasmic reticulum] | several | - | - | -
NH3 transport | ammonium [cytoplasm] ⇌ ammonium [mitochondrion] | several | - | - | -
nicotinamide diffusion | nicotinamide [cytoplasm] ⇌ nicotinamide [nucleus] | several | - | - | -
NMN transport | NMN [extracellular] → NMN [cytoplasm] | several | - | - | -
NMN transport | NMN [cytoplasm] ⇌ NMN [nucleus] | several | - | - | -
NMN transport | NMN [cytoplasm] ⇌ NMN [peroxisome] | several | - | - | -
O2 transport | oxygen [cytoplasm] ⇌ oxygen [endoplasmic reticulum] | several | - | - | -
O2 transport | oxygen [cytoplasm] ⇌ oxygen [mitochondrion] | several | - | - | -
O2 transport | oxygen [extracellular] ⇌ oxygen [cytoplasm] | several | - | - | -
O2 transport | oxygen [cytoplasm] ⇌ oxygen [peroxisome] | several | - | - | -
octadecanoate (n-C18:0) transport | stearate [extracellular] ⇌ stearate [cytoplasm] | several | - | - | -
octadecanoate (n-C18:0) transport | stearate [cytoplasm] ⇌ stearate [peroxisome] | several | - | - | 8993619
stearate transport, cytoplasm-ER membrane | stearate [cytoplasm] ⇌ stearate [endoplasmic reticulum membrane] | several | - | - | -
octadecanoate (n-C18:0) transport, cytoplasm-lipid particle | stearate [cytoplasm] ⇌ stearate [lipid particle] | several | - | - | -
stearate transport, cell envelope-cytoplasm | stearate [cell envelope] ⇌ stearate [cytoplasm] | several | - | - | -
stearate transport, mitochondrial membrane-cytoplasm | stearate [mitochondrial membrane] ⇌ stearate [cytoplasm] | several | - | - | -
oxaloacetate transport | oxaloacetate [cytoplasm] ⇌ oxaloacetate [extracellular] | several | - | - | -
palmitoyl-CoA transport | palmitoyl-CoA [cytoplasm] ⇌ palmitoyl-CoA [endoplasmic reticulum] | several | - | - | -
panthetheine 4'-phosphate transport | pantetheine 4'-phosphate [cytoplasm] ⇌ pantetheine 4'-phosphate [mitochondrion] | several | - | - | -
phenylacetaldehyde transport | phenylacetaldehyde [cytoplasm] ⇌ phenylacetaldehyde [extracellular] | several | - | - | -
phenylacetaldehyde transport | phenylacetaldehyde [cytoplasm] ⇌ phenylacetaldehyde [mitochondrion] | several | - | - | -
phosphate transport | phosphate [cytoplasm] ⇌ phosphate [vacuole] | several | - | - | -
protoporphyrinogen IX transport | protoporphyrinogen [cytoplasm] ⇌ protoporphyrinogen [mitochondrion] | several | - | - | -
PRPP transport | PRPP [cytoplasm] ⇌ PRPP [mitochondrion] | several | - | - | -
pyrophosphate transport | diphosphate [cytoplasm] ⇌ diphosphate [mitochondrion] | several | - | - | -
quinolinate transport | quinolinate [cytoplasm] ⇌ quinolinate [mitochondrion] | several | - | - | -
reduced thioredoxin transport | TRX1 [cytoplasm] ⇌ TRX1 [peroxisome] | several | - | - | -
riboflavin transport | riboflavin [extracellular] → riboflavin [cytoplasm] | several | - | - | -
riboflavin transport | riboflavin [cytoplasm] → riboflavin [mitochondrion] | several | - | - | -
ribose transporter | D-ribose [extracellular] → D-ribose [cytoplasm] | several | - | - | -
squalene transport | squalene [cytoplasm] ⇌ squalene [endoplasmic reticulum] | several | - | - | -
squalene-2,3-epoxide transport | (S)-2,3-epoxysqualene [endoplasmic reticulum] ⇌ (S)-2,3-epoxysqualene [cytoplasm] | several | - | - | -
thymidine transport | thymidine [extracellular] → thymidine [cytoplasm] | several | - | - | -
trehalose transporter | H+ [cytoplasm] + trehalose [cytoplasm] ⇌ H+ [extracellular] + trehalose [extracellular] | several | - | YALI0A14212g or YALI0B00396g | 10957961
trehalose vacuolar transport | trehalose [cytoplasm] ⇌ trehalose [vacuole] | several | - | - | -